One subsystem of Path2Models BMID000000141388, a genome-scale metabolic model of Achromobacter xylosoxidans (strain A8): 11 reactions and 15 genes.
The model assigns no subsystems; reactions are grouped by the KEGG pathway of their KEGG reaction, so a group may be only a fragment of its pathway. Arrows are two-way because the pipeline did not curate directions.

1. Thiamin hydrolase, EC 3.5.99.2
   H2O + Thiamine <=> H(+) + 4-amino-5-hydroxymethyl-2-methylpyrimidine + 5-(2-hydroxyethyl)-4-methylthiazole  (intracellular)
   Genes: AXYL_06210

2. R03472
   4-amino-5-hydroxymethyl-2-methylpyrimidine <=> 5-amino-1-(5-phosphonato-D-ribosyl)imidazol-3-ium  (intracellular)
   Genes: AXYL_06063

3. ATP:4-amino-5-hydroxymethyl-2-methylpyrimidine 5-phosphotransferase, EC 2.7.1.49
   H(+) + ADP + 4-amino-2-methyl-5-phosphonatomethylpyrimidine(2-) <=> ATP + 4-amino-5-hydroxymethyl-2-methylpyrimidine  (intracellular)
   Genes: AXYL_00505 or AXYL_00602 or MetaCyc_GJUB_505_MONOMER

4. ATP:4-methyl-5-(2-hydroxyethyl)-thiazole 2-phosphotransferase, EC 2.7.1.50
   H(+) + ADP + 4-methyl-5-(2-phosphonatooxyethyl)thiazole(2-) <=> ATP + 5-(2-hydroxyethyl)-4-methylthiazole  (intracellular)
   Genes: AXYL_03923 or MetaCyc_GJUB_3923_MONOMER

5. L-cysteine:[ThiI] sulfurtransferase, EC 2.8.1.7
   L-cysteine zwitterion + [Enzyme]-cysteine <=> L-alanine zwitterion + [Enzyme]-S-sulfanylcysteine  (intracellular)
   Genes: AXYL_03963

6. ATP:4-amino-2-methyl-5-phosphomethylpyrimidine phosphotransferase, EC 2.7.4.7
   2-Methyl-4-amino-5-hydroxymethylpyrimidine diphosphate + ADP <=> ATP + 4-amino-2-methyl-5-phosphonatomethylpyrimidine(2-)  (intracellular)
   Genes: AXYL_00505 or AXYL_00602 or MetaCyc_GJUB_602_MONOMER or MetaCyc_GJUB_505_MONOMER

7. 2-methyl-4-amino-5-hydroxymethylpyrimidine-diphosphate:4-methyl-5-(2-phosphoethyl)-thiazole 2-methyl-4-aminopyridine-5-methenyltransferase, EC 2.5.1.3
   H(+) + 2-Methyl-4-amino-5-hydroxymethylpyrimidine diphosphate + 4-methyl-5-(2-phosphonatooxyethyl)thiazole(2-) <=> diphosphate(3-) + thiamine(1+) monophosphate(2-)  (intracellular)
   Genes: AXYL_00601 or MetaCyc_GJUB_601_MONOMER

8. ATP:thiamin-phosphate phosphotransferase, EC 2.7.4.16
   ATP + thiamine(1+) monophosphate(2-) <=> ADP + Thiamine diphosphate  (intracellular)
   Genes: AXYL_05560 or MetaCyc_GJUB_5560_MONOMER

9. Thiamin diphosphate phosphohydrolase, EC 3.6.1.15
   H2O + Thiamine diphosphate <=> H(+) + thiamine(1+) monophosphate(2-) + phosphate  (intracellular)
   Genes: AXYL_05560

10. 1-Deoxy-D-xylulose-5-phosphate pyruvate-lyase (carboxylating), EC 2.2.1.7
   H(+) + pyruvate + D-glyceraldehyde 3-phosphate <=> CO(2) + 1-deoxy-D-xylulose 5-phosphate(2-)  (intracellular)
   Genes: AXYL_01834 or MetaCyc_GJUB_1834_MONOMER

11. 2-(2-carboxy-4-methylthiazol-5-yl)ethyl phosphate isomerase, EC 5.3.99.10
   2-(2-carboxy-4-methylthiazol-5-yl)ethyl phosphate <=> (R,Z)- 2-(2-carboxy-4-methylthiazol-5(2H)-ylidene)ethyl phosphate  (intracellular)

Subsystem: Thiamine metabolism